SRR9205791.asm1 (Gibbons-Lab/2021_microbiome_course_data): Mannan Metabolism
Organism: an organism or community that the file does not name
3 reactions and 1 gene.
The model file names no subsystems; reactions are grouped by the subsystem or pathway that their identifiers have in BiGG, VMH, KEGG or MetaCyc, so a group may be only a fragment of its pathway.

reaction | equation | compartment | EC | gene rule | PMID
Mannase | H2O + Mannotetraose → D-Mannose + Mannotriose (beta-1,4) | cytosol | - | k141_10_176 | -
Mannase | H2O + Mannotriose (beta-1,4) → D-Mannose + Mannobiose (beta-1,4) | cytosol | - | k141_10_176 | -
Mannase | H2O + Mannobiose (beta-1,4) → 2 D-Mannose | cytosol | - | k141_10_176 | -